One subsystem of AGORA2 Escherichia coli FDA506, a genome-scale metabolic model of Escherichia coli FDA506, version 2.01: 9 reactions and 19 genes.

1. N-acetylglutamate synthase, EC 2.3.1.1
   Acetyl-CoA + L-glutamate → N-acetyl-L-glutamate(2-) + Coenzyme A + proton  (cytosol)
   Genes: 1005474.3.4020_1.peg
   MetaNetX MNXR30582

2. Acetylornithine deacetylase, reversible, EC 3.5.1.14, 3.5.1.16
   N(2)-acetyl-L-ornithine + Water ⇌ Acetate + Ornithine  (cytosol)
   Genes: 1005474.3.2325.peg or 1005474.3.2806_10.peg or 1005474.3.3850.peg or 1005474.3.4582.peg
   MetaNetX MNXR30607

3. Glycine Amidinotransferase, Cytosolic, EC 2.1.4.1
   L-arginine + Glycine ⇌ guanidinoacetic acid + Ornithine  (cytosol)
   Genes: BE93_RS07815 or BE93_RS00415 or BE93_RS22350 or BE93_RS18080
   MetaNetX MNXR100312

4. ornithine carbamoyltransferase, EC 2.1.3.3
   Carbamoyl phosphate + Ornithine ⇌ L-citrulline + proton + hydrogenphosphate  (cytosol)
   Genes: 1005474.3.329_21.peg
   MetaNetX MNXR51003

5. Ornithine Decarboxylase, EC 4.1.1.17
   proton + Ornithine → Carbon dioxide + Putrescine  (cytosol)
   Genes: (WP_000839815.1 or WP_001292415.1 or BE93_RS05390 or BE93_RS18945) or (BE93_RS06075 or WP_001120698.1)
   Rhea 22967; KEGG R00670; MetaNetX MNXR102209

6. Spermidine Synthase, EC 2.5.1.16
   S-Adenosylmethioninamine + Putrescine → 5-Methylthioadenosine + proton + Spermidine  (cytosol)
   Genes: BE93_RS21815
   KEGG R01920; MetaNetX MNXR95860

7. N-acetyl-g-glutamyl-phosphate reductase, EC 1.2.1.38
   2-acetamido-5-oxopentanoate + Nicotinamide adenine dinucleotide phosphate + hydrogenphosphate ⇌ N-acetyl-L-gamma-glutamyl phosphate(3-) + proton + Nicotinamide adenine dinucleotide phosphate - reduced  (cytosol)
   Genes: 1005474.3.5310.peg
   MetaNetX MNXR571

8. L-Glutamate 5-Semialdehyde Dehydratase (Spontaneous)
   L-Glutamate 5-semialdehyde → 1-Pyrroline-5-carboxylate + Water + proton  (cytosol)
   Rhea 28237; KEGG R03314; MetaNetX MNXR99897

9. L-Glutamine:Pyruvate Aminotransferase, EC 2.6.1.15
   L-glutamine + Pyruvate → 2-oxoglutaramate + L-alanine  (cytosol)
   Genes: WP_000069223.1
   KEGG R00576; MetaNetX MNXR105309

Subsystem: Urea cycle